purine deoxyribonucleosides salvage in an organism or community that the file does not name
Subsystem of GCA_001729785.1 (dienerlab/2026_strain_course), a genome-scale metabolic model of an organism or community that the file does not name. It holds 21 reactions and 6 genes.

1. ATP:2'-deoxy-5-hydroxymethylcytidine-5'-diphosphate phosphotransferase (rxn00107_c0), EC 2.7.4.6
   ATP + 2'-Deoxy-5-hydroxymethylcytidine-5'-diphosphate ⇌ ADP + 2'-Deoxy-5-hydroxymethylcytidine-5'-triphosphate  (cytosol)
   Genes: CP017183_1_1001 or CP017183_1_3125
   KEGG R00139; MetaNetX MNXR106405

2. ATP:5-hydroxymethyldeoxycytidylate phosphotransferase (rxn00108_c0), EC 2.7.4.13, 2.7.4.12
   ADP + 2'-Deoxy-5-hydroxymethylcytidine-5'-diphosphate ⇌ H+ + ATP + 5-Hydroxymethyldeoxycytidylate  (cytosol)
   Genes: CP017183_1_109 or CP017183_1_1591
   KEGG R00140; MetaNetX MNXR106406

3. ATP:UDP phosphotransferase (rxn00117_c0), EC 2.7.4.6
   ATP + UDP ⇌ ADP + UTP  (cytosol)
   Genes: CP017183_1_1001 or CP017183_1_3125
   KEGG R00156; MetaNetX MNXR101935

4. ATP:adenosine 5'-phosphotransferase (rxn00134_c0), EC 2.7.1.74
   ATP + Adenosine → H+ + ADP + AMP  (cytosol)
   KEGG R00185; MetaNetX MNXR95456

5. ATP:GDP phosphotransferase (rxn00237_c0), EC 2.7.4.6
   ATP + GDP ⇌ ADP + GTP  (cytosol)
   Genes: CP017183_1_1001 or CP017183_1_3125
   KEGG R00330; MetaNetX MNXR96119

6. ATP:CDP phosphotransferase (rxn00409_c0), EC 2.7.4.6
   ATP + CDP ⇌ ADP + CTP  (cytosol)
   Genes: CP017183_1_1001 or CP017183_1_3125
   KEGG R00570; MetaNetX MNXR101936

7. ATP:IDP phosphotransferase (rxn00515_c0), EC 2.7.4.6
   ATP + IDP ⇌ ADP + ITP  (cytosol)
   Genes: CP017183_1_1001 or CP017183_1_3125
   KEGG R00722; MetaNetX MNXR101941

8. ATP:dAMP phosphotransferase (rxn01127_c0), EC 2.7.4.3
   H+ + ATP + dAMP ⇌ ADP + dADP  (cytosol)
   Genes: CP017183_1_1001
   KEGG R01547; MetaNetX MNXR96117

9. ATP:dADP phosphotransferase (rxn00839_c0), EC 2.7.4.6
   ATP + dADP ⇌ ADP + dATP  (cytosol)
   Genes: CP017183_1_1001 or CP017183_1_3125
   KEGG R01137; MetaNetX MNXR101940

10. ATP:deoxycitidine 5'-phosphotransferase (rxn01220_c0), EC 2.7.1.74
   ATP + Deoxycytidine → H+ + ADP + dCMP  (cytosol)
   KEGG R01666; MetaNetX MNXR95433

11. ATP:(d)GMP phosphotransferase (rxn01509_c0), EC 2.7.4.8
   H+ + ATP + dGMP ⇌ ADP + dGDP  (cytosol)
   Genes: CP017183_1_109 or CP017183_1_1591
   KEGG R02090; MetaNetX MNXR97320

12. ATP:dGDP phosphotransferase (rxn01353_c0), EC 2.7.4.6
   ATP + dGDP ⇌ ADP + dGTP  (cytosol)
   Genes: CP017183_1_1001 or CP017183_1_3125
   KEGG R01857; MetaNetX MNXR96118

13. ATP:dTMP phosphotransferase (rxn01513_c0), EC 2.7.4.13, 2.7.4.12
   H+ + ATP + dTMP ⇌ ADP + dTDP  (cytosol)
   Genes: CP017183_1_109 or CP017183_1_1591
   KEGG R02094; MetaNetX MNXR97804

14. ATP:dTDP phosphotransferase (rxn01512_c0), EC 2.7.4.6
   ATP + dTDP ⇌ ADP + TTP  (cytosol)
   Genes: CP017183_1_1001 or CP017183_1_3125
   KEGG R02093; MetaNetX MNXR101937

15. ATP:dCDP phosphotransferase (rxn01673_c0), EC 2.7.4.6
   ATP + dCDP ⇌ ADP + dCTP  (cytosol)
   Genes: CP017183_1_1001 or CP017183_1_3125
   KEGG R02326; MetaNetX MNXR101939

16. ATP:dUDP phosphotransferase (rxn01678_c0), EC 2.7.4.6
   ATP + dUDP ⇌ ADP + dUTP  (cytosol)
   Genes: CP017183_1_1001 or CP017183_1_3125
   KEGG R02331; MetaNetX MNXR101938

17. ATP:dIDP phosphotransferase (rxn02517_c0), EC 2.7.4.6
   ATP + dIDP ⇌ ADP + dITP  (cytosol)
   Genes: CP017183_1_1001 or CP017183_1_3125
   KEGG R03530; MetaNetX MNXR101934

18. ATP:deoxynucleoside 5'-phosphotransferase (rxn04044_c0), EC 2.7.1.145, 2.7.1.21
   ATP + Deoxynucleoside ⇌ ADP + Deoxynucleoside 5'-phosphate  (cytosol)
   Genes: CP017183_1_2425
   KEGG R05806; MetaNetX MNXR109850

19. ATP:deoxynucleoside-phosphate phosphotransferase (rxn06630_c0), EC 2.7.4.25, 2.7.4.14, 2.7.4.13
   ATP + Deoxynucleoside phosphate ⇌ ADP + Deoxynucleoside diphosphate  (cytosol)
   Genes: CP017183_1_109 or CP017183_1_1442 or CP017183_1_1591

20. ATP:nucleoside-diphosphate phosphotransferase (rxn00238_c0), EC 2.7.4.6
   ATP + NDP ⇌ ADP + NTP  (cytosol)
   Genes: CP017183_1_1001 or CP017183_1_3125
   KEGG R00331; MetaNetX MNXR106478

21. NTP:deoxycitidine 5'-phosphotransferase (rxn01668_c0), EC 2.7.1.74
   NTP + Deoxycytidine → H+ + NDP + dCMP  (cytosol)
   KEGG R02321; MetaNetX MNXR107442